# De Novo Triacylglycerol Biosynthesis TG(19:0/i-22:0/i-14:0) (SMP0109056, PW110099)

Organism: Bos taurus
Category: Metabolic

## Reactions and transport
1. NADH + Dihydroxyacetone phosphate + Hydrogen Ion => NAD + Glycerol 3-phosphate; enzyme: Glycerol-3-phosphate dehydrogenase [NAD(+)], cytoplasmic (GPD1)
2. Nonadecanoyl-CoA + Glycerol 3-phosphate => Coenzyme A + LPA(19:0/0:0); enzyme: Dihydroxyacetone phosphate acyltransferase (GNPAT)
3. Transport: LPA(19:0/0:0) [Mitochondrial Outer Membrane] => LPA(19:0/0:0) [Endoplasmic Reticulum Membrane]
4. Isodocosanoyl-CoA + LPA(19:0/0:0) => Coenzyme A + PA(19:0/i-22:0); enzyme: 1-acyl-sn-glycerol-3-phosphate acyltransferase alpha (AGPAT1)
5. PA(19:0/i-22:0) + Water => DG(19:0/i-22:0/0:0) + Phosphate; enzyme: Lipin 1 (LPIN1)
6. DG(19:0/i-22:0/0:0) + Isotetradecanoyl-CoA => TG(19:0/i-22:0/i-14:0) + Coenzyme A; enzyme: Diacylglycerol O-acyltransferase 1 (DGAT1)

## Linked pathways
Glycolysis via Dihydroxyacetone phosphate

## Proteins
Glycerol-3-phosphate dehydrogenase [NAD(+)], cytoplasmic (GPD1, Q5EA88); Dihydroxyacetone phosphate acyltransferase (GNPAT, A4IF87); Lipin 1 (LPIN1, E1BPE8); Diacylglycerol O-acyltransferase 1 (DGAT1, Q8MK44); 1-acyl-sn-glycerol-3-phosphate acyltransferase alpha (AGPAT1, Q95JH2)

## Metabolites
Coenzyme A; DG(19:0/i-22:0/0:0); Dihydroxyacetone phosphate; Glycerol 3-phosphate; Hydrogen Ion; Isodocosanoyl-CoA; Isotetradecanoyl-CoA; LPA(19:0/0:0); NAD; NADH; Nonadecanoyl-CoA; PA(19:0/i-22:0); Phosphate; TG(19:0/i-22:0/i-14:0); Water

## Summary
A triglyceride (TG, triacylglycerol, TAG, or triacylglyceride) is an ester derived from glycerol and three fatty acids. Triglycerides are the main constituents of body fat in humans and other animals, as well as vegetable fat. They are also present in the blood to enable the bidirectional transference of adipose fat and blood glucose from the liver, and are a major component of human skin oils (Wikipedia). De novo biosynthesis of triglycerides is also known as the phosphatidic acid pathway, and it is mainly associated with the liver and adipose tissue. All membrane-localized enzymes are coloured dark green in the image. First, dihydroxyacetone phosphate (or glycerone phosphate) from glycolysis is used by the cytosolic enzyme glycerol-3-phosphate dehydrogenase [NAD(+)] to synthesize sn-glycerol 3-phosphate. Second, the mitochondrial outer membrane enzyme glycerol-3-phosphate acyltransferase esterifies an acyl-group to the sn-1 position of sn-glycerol 3-phosphate to form 1-acyl-sn-glycerol 3-phosphate (lysophosphatidic acid or LPA). The next three steps are localized to the endoplasmic reticulum membrane. The enzyme 1-acyl-sn-glycerol-3-phosphate acyltransferase converts LPA into phosphatidic acid (1,2-diacyl-sn-glycerol 3-phosphate) by esterifying an acyl-group to the sn-2 position of the glycerol backbone. Next, magnesium-dependent phosphatidate phosphatase catalyzes the conversion of phosphatidic acid into diacylglycerol. Last, the enzyme diacylglycerol O-acyltransferase synthesizes triacylglycerol from diacylglycerol and a fatty acyl-CoA.